ATP biosynthesis in Enterococcus faecalis
Subsystem of KB1 (AGStecher/OMM12-Resource), a genome-scale metabolic model of Enterococcus faecalis. It holds 3 reactions and 21 genes.

- H2O + ATP -> Phosphate + H+ + ADP in the cytosol. ATP phosphohydrolase (protein-secreting) (EC 7.1.2.2, 3.6.3.14), encoded by ((QQR12124_1 or QQR12897_1) and QQR12899_1) or QQR11448_1 or QQR11530_1 or QQR11651_1 or QQR11654_1 or QQR11655_1 or QQR11755_1 or QQR12211_1 or QQR12340_1 or QQR12341_1 or QQR12362_1 or QQR12363_1 or QQR12608_1 or QQR12834_1 or QQR12912_1 or QQR12913_1 or QQR12969_1 or QQR13004_1 or QQR13015_1.
- Phosphate [cytosol] + ADP [cytosol] + 4 H+ [extracellular space] -> H2O [cytosol] + 3 H+ [cytosol] + ATP [cytosol]. F(1)-ATPase (EC 7.1.2.2, 3.6.3.14), encoded by (QQR12124_1 or QQR12897_1) and QQR12899_1.
- H2O [cytosol] + 2 H+ [cytosol] + ATP [cytosol] -> Phosphate [cytosol] + ADP [cytosol] + 3 H+ [extracellular space]. ATP synthase (three protons for one ATP) (EC 7.1.2.2, 3.6.3.14), encoded by (QQR12124_1 or QQR12897_1) and QQR12899_1.

Genes: QQR12124_1, QQR12897_1, QQR12899_1, QQR11448_1, QQR11530_1, QQR11651_1, QQR11654_1, QQR11655_1, QQR11755_1, QQR12211_1, QQR12340_1, QQR12341_1, QQR12362_1, QQR12363_1, QQR12608_1, QQR12834_1, QQR12912_1, QQR12913_1, QQR12969_1, QQR13004_1, QQR13015_1